One subsystem of filtered-Reactions.tbl (DriesClose/Validation-PaRMMoSaHN), a genome-scale metabolic model of an organism or community that the file does not name: 15 reactions and 2 genes.

reaction | equation | compartment | EC | gene rule | PMID
cellobiose glucohydrolase | H2O + CELB → 2 beta-D-Glucose | cytosol | 3.2.1.21 | OCPOBL_15710 or OCPOBL_19785 | -
cellobiose glucohydrolase | H2O + CELB → 2 D-Glucose | cytosol | 3.2.1.21 | OCPOBL_15710 or OCPOBL_19785 | -
beta-glucosidase (methyl-alpha-D-glucoside) | H2O + alpha-Methyl-D-glucoside ⇌ D-Glucose + Methanol | cytosol | 3.2.1.21 | OCPOBL_15710 or OCPOBL_19785 | -
beta-glucosidase | H2O + beta-Methylglucoside ⇌ D-Glucose + Methanol | cytosol | 3.2.1.21 | OCPOBL_15710 or OCPOBL_19785 | -
beta-D-Glucosyl-2-coumarinate glucohydrolase | H2O + beta-D-Glucosyl-2-coumarinate → D-Glucose + 2-Coumarinate | cytosol | 3.2.1.21 | OCPOBL_15710 or OCPOBL_19785 | -
D-Glucoside glucohydrolase | H2O + D-Glucoside → D-Glucose + ROH | cytosol | 3.2.1.21 | OCPOBL_15710 or OCPOBL_19785 | -
Cyanoglycoside glucohydrolase | H2O + Cyanoglycoside → D-Glucose + Cyanohydrin | cytosol | 3.2.1.21 | OCPOBL_15710 or OCPOBL_19785 | -
cellobiose glucohydrolase | H2O + beta-Cellobiose → 2 beta-D-Glucose | cytosol | 3.2.1.21 | OCPOBL_15710 or OCPOBL_19785 | -
cellobiose glucohydrolase | H2O + alpha-Cellobiose → 2 ALPHA-D-GLUCOSE | cytosol | 3.2.1.21 | OCPOBL_15710 or OCPOBL_19785 | -
Cyanoglycoside glucohydrolase | H2O + Cyanoglycoside → beta-D-Glucose + Cyanohydrin | cytosol | 3.2.1.21 | OCPOBL_15710 or OCPOBL_19785 | -
Cyanoglycoside glucohydrolase | H2O + Cyanoglycoside → Cyanohydrin + ALPHA-D-GLUCOSE | cytosol | 3.2.1.21 | OCPOBL_15710 or OCPOBL_19785 | -
beta-D-Glucosyl-2-coumarinate glucohydrolase | H2O + beta-D-Glucosyl-2-coumarinate → beta-D-Glucose + 2-Coumarinate | cytosol | 3.2.1.21 | OCPOBL_15710 or OCPOBL_19785 | -
beta-D-Glucosyl-2-coumarinate glucohydrolase | H2O + beta-D-Glucosyl-2-coumarinate → 2-Coumarinate + ALPHA-D-GLUCOSE | cytosol | 3.2.1.21 | OCPOBL_15710 or OCPOBL_19785 | -
1,4-beta-D-Glucan glucohydrolase | H2O + Cellulose → beta-D-Glucose | cytosol | 3.2.1.21 | OCPOBL_15710 or OCPOBL_19785 | -
Extracellular cellulose degradation | 499 H2O + Cellulose-e0 → 500 D-Glucose | extracellular space | 3.2.1.21 | OCPOBL_15710 or OCPOBL_19785 | -

Genes: OCPOBL_15710, OCPOBL_19785

Subsystem: linamarin degradation